# Xylene degradation - Pseudomonas sp. MRSN12121
KEGG pathway psem00622
Organism: Pseudomonas sp. MRSN12121 (Prokaryotes > Bacteria > other Gammaproteobacteria > Pseudomonas)
Derived from the reference map by orthology, which does not show that the pathway is active here.
Class: Metabolism > Xenobiotics biodegradation and metabolism

Benzoate degradation, benzoate => catechol / methylbenzoate => methylcatechol (module M00551, complete in this genome):
Step 1: Benzoate => (1R,6S)-1,6-Dihydroxycyclohexa-2,4-diene-1-carboxylate. Benzoate + NADH + H+ + Oxygen <=> (1R,6S)-1,6-Dihydroxycyclohexa-2,4-diene-1-carboxylate + NAD+ (R05621, EC 1.14.12.10). Catalysed by benzoate/toluate 1,2-dioxygenase subunit alpha: TO66_21105; benzoate/toluate 1,2-dioxygenase subunit beta: TO66_21100; benzoate/toluate 1,2-dioxygenase reductase component: TO66_21095.
Step 2: (1R,6S)-1,6-Dihydroxycyclohexa-2,4-diene-1-carboxylate => Catechol. (1R,6S)-1,6-Dihydroxycyclohexa-2,4-diene-1-carboxylate + NAD+ <=> Catechol + NADH + CO2 + H+ (R00813, EC 1.3.1.25). Catalysed by dihydroxycyclohexadiene carboxylate dehydrogenase: benD (TO66_21090).
Step 3: New starting compound: Toluate => cis-1,2-Dihydroxy-4-methylcyclohexa-3,5-diene-1-carboxylate. Toluate + Oxygen + NADH + H+ <=> cis-1,2-Dihydroxy-4-methylcyclohexa-3,5-diene-1-carboxylate + NAD+ (R05290, EC 1.14.12.-). Catalysed by benzoate/toluate 1,2-dioxygenase subunit alpha: TO66_21105; benzoate/toluate 1,2-dioxygenase subunit beta: TO66_21100; benzoate/toluate 1,2-dioxygenase reductase component: TO66_21095.
Step 4: cis-1,2-Dihydroxy-4-methylcyclohexa-3,5-diene-1-carboxylate => 4-Methylcatechol. cis-1,2-Dihydroxy-4-methylcyclohexa-3,5-diene-1-carboxylate + NAD+ <=> 4-Methylcatechol + CO2 + NADH + H+ (R05292, EC 1.3.1.67). Catalysed by dihydroxycyclohexadiene carboxylate dehydrogenase: benD.
Step 5: New starting compound: o-Toluate => 1,2-Dihydroxy-6-methylcyclohexa-3,5-dienecarboxylate. o-Toluate + Oxygen + NADH + H+ <=> 1,2-Dihydroxy-6-methylcyclohexa-3,5-dienecarboxylate + NAD+ (R05428, EC 1.14.12.-). Catalysed by benzoate/toluate 1,2-dioxygenase subunit alpha: TO66_21105; benzoate/toluate 1,2-dioxygenase subunit beta: TO66_21100; benzoate/toluate 1,2-dioxygenase reductase component: TO66_21095.
Step 6: 1,2-Dihydroxy-6-methylcyclohexa-3,5-dienecarboxylate => 2,3-Dihydroxytoluene. 1,2-Dihydroxy-6-methylcyclohexa-3,5-dienecarboxylate + NAD+ <=> 2,3-Dihydroxytoluene + NADH + CO2 + H+ (R05314, EC 1.3.1.68). Catalysed by dihydroxycyclohexadiene carboxylate dehydrogenase: benD.
Step 7: New starting compound: m-Methylbenzoate => 1,6-Dihydroxy-5-methylcyclohexa-2,4-dienecarboxylate. m-Methylbenzoate + NADH + Oxygen + H+ <=> 1,6-Dihydroxy-5-methylcyclohexa-2,4-dienecarboxylate + NAD+ (R05665, EC 1.14.12.-). Catalysed by benzoate/toluate 1,2-dioxygenase subunit alpha: TO66_21105; benzoate/toluate 1,2-dioxygenase subunit beta: TO66_21100; benzoate/toluate 1,2-dioxygenase reductase component: TO66_21095.
Step 8: 1,6-Dihydroxy-5-methylcyclohexa-2,4-dienecarboxylate => 2,3-Dihydroxytoluene. 1,6-Dihydroxy-5-methylcyclohexa-2,4-dienecarboxylate + NAD+ <=> 2,3-Dihydroxytoluene + CO2 + NADH + H+ (R05309, EC 1.3.1.-). Catalysed by dihydroxycyclohexadiene carboxylate dehydrogenase: benD.

Further reactions:
- 4-Methylbenzyl alcohol => p-Tolualdehyde. 4-Methylbenzyl alcohol + NAD+ <=> p-Tolualdehyde + NADH + H+ (R05282, EC 1.1.1.90). Catalysed by aryl-alcohol dehydrogenase: TO66_13725, TO66_18300, TO66_20965.
- 2-Methylbenzyl alcohol => 2-Methylbenzaldehyde. 2-Methylbenzyl alcohol + NAD+ <=> 2-Methylbenzaldehyde + NADH + H+ (R05348, EC 1.1.1.90). Catalysed by aryl-alcohol dehydrogenase: TO66_13725, TO66_18300, TO66_20965.
- 3-Methylbenzyl alcohol => 3-Methylbenzaldehyde. 3-Methylbenzyl alcohol + NAD+ <=> 3-Methylbenzaldehyde + NADH + H+ (R05347, EC 1.1.1.90). Catalysed by aryl-alcohol dehydrogenase: TO66_13725, TO66_18300, TO66_20965.
- 2-Hydroxy-5-methyl-cis,cis-muconate <=> 2-Oxo-5-methyl-cis-muconate (R05389, EC 5.3.2.6). Catalysed by 4-oxalocrotonate tautomerase: TO66_21065.
- Toluate => cis-1,2-Dihydroxy-4-methylcyclohexa-3,5-diene-1-carboxylate. Toluate + Oxygen + NADPH + H+ <=> cis-1,2-Dihydroxy-4-methylcyclohexa-3,5-diene-1-carboxylate + NADP+ (R05291, EC 1.14.12.-). Catalysed by benzoate/toluate 1,2-dioxygenase subunit alpha: TO66_21105; benzoate/toluate 1,2-dioxygenase subunit beta: TO66_21100; benzoate/toluate 1,2-dioxygenase reductase component: TO66_21095.
- cis-1,2-Dihydroxy-4-methylcyclohexa-3,5-diene-1-carboxylate => 4-Methylcatechol. cis-1,2-Dihydroxy-4-methylcyclohexa-3,5-diene-1-carboxylate + NADP+ <=> 4-Methylcatechol + CO2 + NADPH + H+ (R05293, EC 1.3.1.67). Catalysed by dihydroxycyclohexadiene carboxylate dehydrogenase: benD.

Modules complete in this genome:
- Benzoate degradation, benzoate => catechol / methylbenzoate => methylcatechol (M00551)
